Arabinose Metabolism in Saccharomyces cerevisiae S288C
Subsystem of iMM904 (cselig/COBRApy_tools), a genome-scale metabolic model of Saccharomyces cerevisiae S288C. It holds 3 reactions and 3 genes.

reaction | equation | compartment | EC | gene rule | PMID
ARAB1D2: D arabinose 1 dehydrogenase NADP | D Arabinose + Nicotinamide adenine dinucleotide phosphate => D Arabinono 1 4 lactone + H + Nicotinamide adenine dinucleotide phosphate reduced | cytosol | 1.1.1.117 | ARA1 | -
ARAB14LO: D arabinono 1 4 lactone oxidase | D Arabinono 1 4 lactone + O2 <=> D erythro Ascorbate + Hydrogen peroxide | cytosol | 1.1.3.37 | ALO1 | -
ARABR: arabinose reductase | L Arabinose + H + Nicotinamide adenine dinucleotide phosphate reduced => L Arabinitol + Nicotinamide adenine dinucleotide phosphate | cytosol | 1.1.1.21 | GRE3 | -

Genes: ALO1, ARA1, GRE3